EbieneusiH348 (maureencarey/paradigm): genome-scale metabolic model of an organism or community that the file does not name
File with_biomass_EbieneusiH348.xml in the GitHub repository maureencarey/paradigm.

The model has 706 reactions, 757 metabolites and 167 genes. Metabolites by compartment: cytosol 583, extracellular space 163, periplasm 10, extracellular 1.
The model file names no subsystems; reactions are grouped by the subsystem or pathway that their identifiers have in BiGG, VMH, KEGG or MetaCyc, so a group may be only a fragment of its pathway.

Subsystems (reactions, genes):
- Exchange and demand reactions: 165, 0
- Transport: 129, 31
- Transport, extracellular: 43, 4
- Cell Envelope Biosynthesis: 41, 14
- Nucleotide Salvage Pathway: 39, 19
- Reactions with no subsystem: 35, 12
- Fatty acid synthesis: 31, 3
- Cofactor and Prosthetic Group Biosynthesis: 26, 18
- Glycerophospholipid metabolism: 24, 3
- tRNA charging: 20, 25
- Alternate Carbon Metabolism: 12, 17
- Membrane Lipid Metabolism: 8, 2
- Fatty acid activation: 8, 1
- Transport, Inner Membrane: 8, 3
- Glycerolipid metabolism: 7, 2
- Oxidative Phosphorylation: 6, 10
- Phospholipid Biosynthesis: 6, 6
- Glycine and Serine Metabolism: 5, 4
- Arginine and proline metabolism: 4, 2
- Fatty Acid Metabolism: 4, 1
- Glutamate metabolism: 3, 3
- Citric Acid Cycle: 3, 2
- Glycolysis / Gluconeogenesis: 3, 3
- Aminosugars metabolism: 3, 3
- Cysteine Metabolism: 3, 4
- Nucleotides: 3, 2
- Folate biosynthesis: 3, 1
- Methionine Metabolism: 2, 3
- Biomass and maintenance functions: 2, 5
- Lipid & Cell Wall Metabolism: 2, 1
- Nucleotide Metabolism: 2, 2
- Lipids: 2, 3
- Cell wall: 2, 1
- Pyruvate metabolism: 2, 2
- Glutathione metabolism: 2, 1
- Lipopolysaccharide Biosynthesis / Recycling: 2, 3
- Purine and Pyrimidine Biosynthesis: 2, 3
- Pyrimidine metabolism: 2, 1
- One carbon pool by folate: 2, 1
- Energy Metabolism: 2, 0
- ATP-driven transport: 2, 0
- Folate Metabolism: 1, 2
- iron metabolism: 1, 1
- ROS Detoxification: 1, 1
- Cofactor and Prosthetic Group Metabolism: 1, 1
- Riboflavin metabolism: 1, 1
- Fatty acid biosynthesis: 1, 1
- Cholesterol metabolism: 1, 1
- Fatty acid elongation: 1, 2
- ORN transport: 1, 1
- Central Metabolism: 1, 1
- tRNA Metabolism: 1, 1
- Amino sugar and nucleotide sugar metabolism: 1, 1
- Phosphate and sulfur: 1, 1
- Alanine and Aspartate Metabolism: 1, 6
- Threonine and Lysine Metabolism: 1, 1
- Tyrosine, Tryptophan, and Phenylalanine Metabolism: 1, 1
- Pentose phosphate pathway: 1, 1
- Methylglyoxal Metabolism: 1, 1
- Fructose and mannose metabolism: 1, 1
- Purine metabolism: 1, 1
- TCA cycle: 1, 1
- Aminosugar metabolism: 1, 1
- Carbohydrate Metabolism: 1, 1
- Quinone Biosynthesis: 1, 1
- Butanoate metabolism: 1, 1
- Selenoamino acid metabolism: 1, 1
- Anaplerotic Reactions: 1, 1
- Fatty Acid Degradation: 1, 1
- Translation: 1, 1
- Thiamin Biosynthesis: 1, 1
- Redox Metabolism: 1, 1
- N-Glycan biosynthesis: 1, 1
- Alternate Carbon, Butanediol Metabolism: 1, 1
- Phosphoglycerolipid metabolism: 1, 0
- Amino acids and related molecules: 1, 0
- Intracellular demand: 1, 0

Biomass reaction generic_biomass: 0.1364 L-Alanine + 0.1349 L-Arginine + 0.6245 L-Asparagine + 0.2994 L-Aspartate + 60.01 ATP + 0.0674 L-Cysteine + 0.1353 L-Glutamine + 0.3505 L-Glutamate + 0.1827 Glycine + 0.1063 L-Histidine + 0.3566 L-Isoleucine + 0.3405 L-Leucine + 0.5124 L-Lysine + 0.1019 L-Methionine + 0.1823 L-Phenylalanine + 0.1085 L-Proline + 0.3055 L-Serine + 0.2045 L-Threonine + 0.02095 L-Tryptophan + 0.1379 L-Tyrosine + 0.203 L-Valine => 59.81 ADP + biomass + 59.81 H+ + 59.806 Phosphate

Biomass reaction protein aggregate reaction for biomass: 0.1364 L-Alanyl-tRNA(Ala) + 0.1349 L-Arginyl-tRNA(Arg) + 0.6245 L-Asparaginyl-tRNA(Asn) + 0.2994 L-Aspartyl-tRNA(Asp) + 0.0674 L-Cysteinyl-tRNA(Cys) + 0.1 N Formylmethionyl tRNA + 0.1353 L-Glutaminyl-tRNA(Gln) + 0.3505 L-Glutamyl-tRNA(Glu) + 0.1827 Glycyl-tRNA(Gly) + 0.1063 L-Histidyl-tRNA(His) + 0.3566 L-Isoleucyl-tRNA(Ile) + 0.3405 L-Leucyl-tRNA(Leu) + 0.5124 L-Lysine-tRNA (Lys) + 0.1019 L-Methionyl-tRNA (Met) + 0.1823 L-Phenylalanyl-tRNA(Phe) + 0.1085 L-Prolyl-tRNA(Pro) + 0.3055 L-Seryl-tRNA(Ser) + 0.2045 L-Threonyl-tRNA(Thr) + 0.02095 L-Tryptophanyl-tRNA(Trp) + 0.1379 L-Tyrosyl-tRNA(Tyr) + 0.203 L-Valyl-tRNA(Val) => protein